One subsystem of Path2Models BMID000000142616, a genome-scale metabolic model of Saccharothrix espanaensis (strain ATCC 51144 / DSM 44229 / JCM 9112 / NBRC 15066 / NRRL 15764): 1 reaction and 1 gene.
The model assigns no subsystems; reactions are grouped by the KEGG pathway of their KEGG reaction, so a group may be only a fragment of its pathway. Arrows are two-way because the pipeline did not curate directions.

- indole + D-glyceraldehyde 3-phosphate <-> (1S,2R)-1-C-(indol-3-yl)glycerol 3-phosphate(2-) in the intracellular. (1S,2R)-1-C-(indol-3-yl)glycerol 3-phosphate D-glyceraldehyde-3-phosphate-lyase (EC 4.1.2.8, 4.2.1.20), encoded by BN6_68400.

Subsystem: Benzoxazinoid biosynthesis